One subsystem of AGORA2 Streptococcus agalactiae LMG 14838, a genome-scale metabolic model of Streptococcus agalactiae LMG 14838, version 2.01: 17 reactions and 24 genes.

1. O3-Acetyl-L-serine acetate-lyase (adding 3,4-dihydroxypyridin-1-yl)
   3,4-Dihydroxypyridine + O-Acetyl-L-serine ⇌ 3-(3,4-Dihydroxypyridin-1-yl)-L-alanine + Acetate + 2 proton  (cytosol)
   Genes: WP_000262522.1 or SAG0137_RS23395

2. aspartate kinase, irreversible
   L-aspartate + ATP → 4-Phospho-L-aspartate + ADP  (cytosol)
   Genes: SAG0137_RS17775

3. aspartate-semialdehyde dehydrogenase, EC 1.2.1.11
   L-Aspartate 4-semialdehyde + Nicotinamide adenine dinucleotide phosphate + hydrogenphosphate ⇌ 4-Phospho-L-aspartate + proton + Nicotinamide adenine dinucleotide phosphate - reduced  (cytosol)
   Genes: (SAG0137_RS24125 or WP_000542446.1) or (SAG0137_RS24125 or WP_000542446.1)

4. choline dehydrogenase, EC 1.1.1.-, 1.1.1.1
   Choline + Nicotinamide adenine dinucleotide → betaine aldehyde + proton + Nicotinamide adenine dinucleotide - reduced  (cytosol)
   Genes: QOR44_RS07990 or SAG0137_RS14070 or SAG0137_RS14075

5. glycine cleavage complex, EC 2.1.2.10
   S-Aminomethyldihydrolipoylprotein + 5,6,7,8-Tetrahydrofolate → Dihydrolipolprotein + 5,10-Methylenetetrahydrofolate + Ammonium  (cytosol)
   Genes: WP_000685109.1 or SAG0137_RS18205

6. Glycine Hydroxymethyltransferase, Reversible, EC 2.1.2.1
   L-serine + 5,6,7,8-Tetrahydrofolate ⇌ Glycine + Water + 5,10-Methylenetetrahydrofolate  (cytosol)
   Genes: SAG0137_RS24025 or WP_000575545.1

7. Threonine Aldolase, EC 4.1.2.5
   L-threonine ⇌ Acetaldehyde + Glycine  (cytosol)
   Genes: SAG0137_RS21365

8. glycerate dehydrogenase, EC 1.1.1.29
   proton + 3-hydroxypyruvate + Nicotinamide adenine dinucleotide - reduced ⇌ D-glycerate + Nicotinamide adenine dinucleotide  (cytosol)
   Genes: SAG0137_RS21610 or SAG0137_RS21610 or SAG0137_RS21610

9. Glycerate dehydrogenase (NADP), EC 1.1.1.79, 1.1.1.81
   proton + 3-hydroxypyruvate + Nicotinamide adenine dinucleotide phosphate - reduced ⇌ D-glycerate + Nicotinamide adenine dinucleotide phosphate  (cytosol)
   Genes: SAG0137_RS21610 or SAG0137_RS21610

10. homoserine dehydrogenase (NADH), EC 1.1.1.3
   L-homoserine + Nicotinamide adenine dinucleotide ⇌ L-Aspartate 4-semialdehyde + proton + Nicotinamide adenine dinucleotide - reduced  (cytosol)
   Genes: (SAG0137_RS23630 or WP_000152823.1) or (SAG0137_RS23630 or WP_000152823.1)

11. homoserine dehydrogenase (NADPH), EC 1.1.1.3
   L-homoserine + Nicotinamide adenine dinucleotide phosphate ⇌ L-Aspartate 4-semialdehyde + proton + Nicotinamide adenine dinucleotide phosphate - reduced  (cytosol)
   Genes: (SAG0137_RS23630 or WP_000152823.1) or (WP_000152823.1 or SAG0137_RS23630)

12. homoserine kinase, EC 2.7.1.39
   ATP + L-homoserine → ADP + proton + O-phosphonato-L-homoserine(2-)  (cytosol)
   Genes: SAG0137_RS23635 or WP_001220331.1

13. Threonine Synthase, EC 4.2.3.1
   Water + O-phosphonato-L-homoserine(2-) → hydrogenphosphate + L-threonine  (cytosol)
   Genes: SAG0137_RS14080 or WP_001029136.1

14. L-Threonine Deaminase, EC 4.3.1.19
   L-threonine → 2-Oxobutanoate + Ammonium  (cytosol)

15. 3-Phospho-D-glycerateNAD+ 2-oxidoreductase, EC 1.1.1.95
   3-Phospho-D-glycerate + Nicotinamide adenine dinucleotide ⇌ 3-phosphonatooxypyruvate(3-) + proton + Nicotinamide adenine dinucleotide - reduced  (cytosol)
   Genes: SAG0137_RS16005

16. Phosphoserine Transaminase, EC 2.6.1.52
   3-phosphonatooxypyruvate(3-) + L-glutamate → 2-Oxoglutarate + O-Phospho-L-serine  (cytosol)
   Genes: SAG0137_RS15995 or WP_000158397.1

17. Phosphoserine Phosphatase (L-Serine), EC 3.1.3.3
   Water + O-Phospho-L-serine → hydrogenphosphate + L-serine  (cytosol)
   Genes: SAG0137_RS22850

Subsystem: Glycine, serine, alanine, and threonine metabolism